Glycerophospholipid metabolism in Bacillus subtilis subsp. spizizenii (strain TU-B-10)
Subsystem of Path2Models BMID000000141521, a genome-scale metabolic model of Bacillus subtilis subsp. spizizenii (strain TU-B-10). It holds 22 reactions and 16 genes.
The model assigns no subsystems; reactions are grouped by the KEGG pathway of their KEGG reaction, so a group may be only a fragment of its pathway. Arrows are two-way because the pipeline did not curate directions.

- H(+) + CMP + 3-sn-phosphatidyl-L-serine <-> a CDP-diacylglycerol + L-serine in the intracellular. CDP-diacylglycerol:L-serine 3-phosphatidyltransferase (EC 2.7.8.8), encoded by pssA. KEGG R01800.
- H(+) + diphosphate(3-) + a CDP-diacylglycerol <-> H(+) + a 1,2-diacylglycerol-3-phosphate + CTP(3-) in the intracellular. CTP:phosphatidate cytidyltransferase (EC 2.7.7.41), encoded by cdsA. KEGG R01799.
- a 1,2-diacylglycerol-3-phosphate + CoA <-> 1-acyl-sn-glycerol 3-phosphate + acyl-CoA in the intracellular. acyl-CoA:1-acyl-sn-glycerol-3-phosphate 2-O-acyltransferase (EC 2.3.1.51), encoded by GYO_RS27600. KEGG R02241.
- CoA + 1-acyl-sn-glycerol 3-phosphate <-> acyl-CoA + sn-glycerol 3-phosphate(2-) in the intracellular. acyl-CoA:sn-glycerol-3-phosphate 1-O-acyltransferase (EC 2.3.1.15), encoded by plsX or plsY. KEGG R00851.
- H2O + sn-glycero-3-phosphoethanolamine zwitterion <-> H(+) + ethanolamine + sn-glycerol 3-phosphate(2-) in the intracellular. sn-Glycero-3-phosphoethanolamine glycerophosphohydrolase (EC 3.1.4.2, 3.1.4.46), encoded by GYO_RS23590 or GYO_RS27645 or GYO_RS34290. KEGG R01470.
- ethanolamine + 3-sn-phosphatidyl-L-serine <-> sn-glycero-3-phosphoethanolamine zwitterion + L-serine in the intracellular. L-1-phosphatidylethanolamine:L-serine phosphatidyltransferase (EC 2.7.8.29), encoded by GYO_RS23690. KEGG R07376.
- H2O + 1-acyl-sn-glycero-3-phosphoethanolamine <-> H(+) + sn-glycero-3-phosphoethanolamine zwitterion + fatty acid anion in the intracellular. 1-Acyl-sn-glycero-3-phosphoethanolamine aldehydohydrolase (EC 3.1.1.5), encoded by ytpA. KEGG R03416.
- H2O + 2-acyl-sn-glycero-3-phosphoethanolamine <-> sn-glycero-3-phosphoethanolamine zwitterion + fatty acid anion in the intracellular. L-2-Lysophosphatidylethanolamine aldehydohydrolase (EC 3.1.1.5), encoded by ytpA. KEGG R03417.
- H2O + 2-acylglycerophosphocholine <-> H(+) + L-alpha-glycerophosphocholine + fatty acid anion in the intracellular. R02744 (EC 3.1.1.5), encoded by ytpA. KEGG R02744, R02747.
- H2O + 1-acylglycerophosphocholine <-> L-alpha-glycerophosphocholine + fatty acid anion in the intracellular. 1-Acyl-sn-glycero-3-phosphocholine acylhydrolase (EC 3.1.1.4, 3.1.1.5), encoded by ytpA. KEGG R02746, R07291.
- H2O + L-alpha-glycerophosphocholine <-> H(+) + sn-glycerol 3-phosphate(2-) + choline in the intracellular. sn-Glycero-3-phosphocholine glycerophosphohydrolase (EC 3.1.4.2, 3.1.4.46), encoded by GYO_RS23590 or GYO_RS27645 or GYO_RS34290. KEGG R01030.
- H(+) + NADH(2-) + glycerone phosphate <-> sn-glycerol 3-phosphate(2-) + NAD(+) in the intracellular. sn-Glycerol-3-phosphate:NAD+ 2-oxidoreductase (EC 1.1.1.261, 1.1.1.8, 1.1.1.94), encoded by GYO_RS33575. KEGG R00842.
- H(+) + NADPH + glycerone phosphate <-> NADP(+) + sn-glycerol 3-phosphate(2-) in the intracellular. sn-Glycerol-3-phosphate:NADP+ 2-oxidoreductase (EC 1.1.1.261, 1.1.1.94), encoded by GYO_RS33575. KEGG R00844.
- H(+) + sn-glycerol 3-phosphate(2-) + FAD <-> H(+) + FADH2 + glycerone phosphate in the intracellular. sn-Glycerol-3-phosphate:(acceptor) 2-oxidoreductase (EC 1.1.5.3, 1.1.99.5), encoded by glpD. KEGG R00848.
- H(+) + diphosphate(3-) + CDP-glycerol(2-) <-> H(+) + CTP(3-) + sn-glycerol 3-phosphate(2-) in the intracellular. CTP:sn-glycerol-3-phosphate cytidylyltransferase (EC 2.7.7.39), encoded by tagD. KEGG R00856.
- H(+) + a 1,2-diacylglycerol-3-phosphate + CDP <-> 1,2-diacyl-sn-glycerol + CTP(3-) in the intracellular. CTP:1,2-diacyl-sn-glycerol 3-phosphotransferase (EC 2.7.1.174), encoded by GYO_RS34920. KEGG R09944.
- H(+) + a 1,2-diacylglycerol-3-phosphate + ADP <-> ATP + 1,2-diacyl-sn-glycerol in the intracellular. ATP:1,2-diacylglycerol 3-phosphotransferase (EC 2.7.1.107), encoded by GYO_RS34920. KEGG R02240.
- 1,2-diacyl-sn-glycerol + phosphate <-> a 1,2-diacylglycerol-3-phosphate + H2O in the intracellular. 1,2-diacyl-sn-glycerol 3-phosphate phosphohydrolase (EC 3.1.3.4, 3.1.3.81), encoded by GYO_RS34920. KEGG R02239.
- H(+) + CMP + 3-(3-sn-phosphatidyl)-sn-glycerol 1-phosphate <-> a CDP-diacylglycerol + sn-glycerol 3-phosphate(2-) in the intracellular. CDP-diacylglycerol:sn-glycerol-3-phosphate 3-phosphatidyltransferase (EC 2.7.8.5), encoded by pgsA. KEGG R01801.
- H(+) + CMP + a cardiolipin <-> a CDP-diacylglycerol + sn-glycerol 3-phosphate(2-) in the intracellular. CDP-diacylglycerol:phosphatidylglycerol 3-phosphatidyltransferase (EC 2.7.8.-, 2.7.8.5), encoded by cls or cls or cls. KEGG R02030.
- alditol + a cardiolipin <-> 2 sn-glycerol 3-phosphate(2-) in the intracellular. R07390 (EC 2.7.8.-), encoded by cls or cls or cls. KEGG R07390.
- H(+) + 3-sn-phosphatidyl-L-serine <-> CO(2) + sn-glycero-3-phosphoethanolamine zwitterion in the intracellular. Phsophatidyl-L-serine carboxy-lyase (EC 4.1.1.65), encoded by GYO_RS23690. KEGG R02055.